One subsystem of GCA_000026225.1 (dienerlab/2026_strain_course), a genome-scale metabolic model of an organism or community that the file does not name: 3 reactions and 11 genes.

1. 2-methyl-4-amino-5-hydroxymethylpyrimidine-diphosphate:4-methyl-5-(2-phosphoethyl)-thiazole 2-methyl-4-aminopyridine-5-methenyltransferase, EC 2.5.1.3
   4-Methyl-5--2-phosphoethyl-thiazole + 4-Amino-2-methyl-5-diphosphomethylpyrimidine → PPi + Thiamine phosphate  (cytosol)
   Genes: CU928158_2_3563

2. thiamin monophosphate phosphohydrolase, EC 3.1.3.1
   H2O + Thiamine phosphate → Phosphate + Thiamin  (cytosol)
   Genes: CU928158_2_1074 or CU928158_2_1214 or CU928158_2_1589 or CU928158_2_2508 or CU928158_2_2893 or CU928158_2_297 or CU928158_2_2985 or CU928158_2_3064 or CU928158_2_3789 or CU928158_2_3930

3. thiamine-phosphate diphosphorylase, EC 2.5.1.3
   H+ + 4-Amino-2-methyl-5-diphosphomethylpyrimidine + 2-(2-Carboxy-4-methylthiazol-5-yl)ethyl phosphate → PPi + CO2 + Thiamine phosphate  (cytosol)
   Genes: CU928158_2_3563

Genes: CU928158_2_1074, CU928158_2_1214, CU928158_2_1589, CU928158_2_2508, CU928158_2_2893, CU928158_2_297, CU928158_2_2985, CU928158_2_3064, CU928158_2_3789, CU928158_2_3930, CU928158_2_3563

Subsystem: thiamine diphosphate biosynthesis III (Staphylococcus)